ST32115_grampos_2022gapclosed (jeremymchacon/comets_protocols): Reactions with no subsystem
Organism: an organism or community that the file does not name
23 reactions and 19 genes.

reaction | equation | compartment | EC | gene rule | PMID
ASR2: Arsenate reductase (thioredoxin) | Arsenate + Reduced thioredoxin => Arsenite + H2O + Oxidized thioredoxin | cytosol | 1.20.4.4 | ST2845489470 | -
CYSTAi: Cysteine transaminase irreversible | L-Glutamate + Mercaptopyruvate => 2-Oxoglutarate + L-Cysteine | cytosol | 2.6.1.3 | ST2845486218 | -
CYSLY3: Cysteine lyase (nadph) | L-Cysteine + H+ + NADPH => L-Alanine + Hydrogen sulfide + NADP+ | cytosol | - | ST2845486717 | -
Growth: Biomass reaction | 0.0002165 10-Formyltetrahydrofolate + 0.498716 L-Alanine + 0.0002165 S-Adenosyl-L-methionine + 0.28717 L-Arginine + 0.234029 L-Asparagine + 0.234029 L-Aspartate + 52.5472 ATP + 0.00505328 Calcium + 0.00505328 Chloride + 0.00055921 CoA + 9.70851e-05 Co2+ + 0.129616 CTP + 0.000688333 Cu2+ + 0.0889105 L-Cysteine + 0.0254033 DATP + 0.0262295 DCTP + 0.0262295 DGTP + 0.0254033 DTTP + 0.0002165 FAD + 0.00651927 Fe2+ + 0.00758041 Fe3+ + 0.255489 L-Glutamine + 0.255489 L-Glutamate + 0.59478 Glycine + 0.000970851 Glycerol teichoic acid n45 unlinked unsubstituted + 0.000970851 Glycerol teichoic acid n45 unlinked D ala substituted + 0.000970851 Glycerol teichoic acid n45 unlinked glucose substituted + 0.208826 GTP + 47.1848 H2O + 0.0919765 L-Histidine + 0.28206 L-Isoleucine + 0.189503 Potassium + 0.437399 L-Leucine + 4.85426e-05 Lipoteichoic acid n24 linked glucose substituted + 4.85426e-05 Lipoteichoic acid n24 linked N acetyl D glucosamine + 4.85426e-05 Lipoteichoic acid n24 linked D alanine substituted + 4.85426e-05 Lipoteichoic acid n24 linked unsubstituted + 0.333158 L-Lysine + 0.149206 L-Methionine + 0.00842213 Magnesium + 0.0002165 5,10-Methylenetetrahydrofolate + 0.000670858 Mn2+ + 9.70851e-05 Menaquinol 8 + 0.00177763 NAD+ + 0.00043397 NADP+ + 0.00970851 Peptidoglycan subunit of Bacillus subtilis + 0.179865 L-Phenylalanine + 0.214611 L-Proline + 0.0002165 Pyridoxal 5'-phosphate + 0.0002165 Riboflavin + 0.209502 L-Serine + 0.00421155 Sulfate + 0.0002165 5,6,7,8-Tetrahydrofolate + 0.0002165 Thiamine diphosphate + 0.246292 L-Threonine + 0.0551861 L-Tryptophan + 0.133876 L-Tyrosine + 0.139904 UTP + 0.410827 L-Valine + 0.00033106 Zinc => 52.3774 ADP + 52.3774 H+ + 52.3732 Phosphate + 0.751345 Diphosphate | cytosol | - | - | -
ECHH_0: ECHH 0 | H2 + 2 Ferredoxin (oxidized) 2[4Fe-4S] <=> 2 H+ + 2 Ferredoxin (reduced) 2[4Fe-4S] | cytosol | - | - | -
ECOAH5_2: 3 hydroxyacyl CoA dehydratase  3 hydroxydodecanoyl CoA | (S)-3-Hydroxydodecanoyl-CoA <=> H2O + Trans Dodec 2 enoyl CoA | cytosol | - | G_ST2845483513 or ST2845486697 | -
FLDO: NAD(P)H-flavin oxidoreductase | Reduced FMN + NADP+ => FMN + H+ + NADPH | cytosol | 1.5.1.39 | ST2845489240 | -
HACD1_2: 3 hydroxyacyl CoA dehydrogenase  acetoacetyl CoA | Acetoacetyl-CoA + H+ + NADH <=> NAD+ + S 3 Hydroxybutyryl CoA | cytosol | - | ST2845484913 | -
ECOAH1_2: 3 hydroxyacyl CoA dehydratase  3 hydroxybutanoyl CoA | S 3 Hydroxybutyryl CoA <=> Crotonoyl-CoA + H2O | cytosol | - | G_ST2845483513 or ST2845486697 | -
KARA1i: Acetohydroxy acid isomeroreductase | (S)-2-Acetolactate + H+ + NADPH => (R)-2,3-Dihydroxy-3-methylbutanoate + NADP+ | cytosol | 1.1.1.86 | ST2845484111 | -
KAT2: 3-ketoacyl-CoA thiolase | 3-Oxohexanoyl-CoA + CoA => Acetyl-CoA + Butanoyl-CoA | cytosol | 2.3.1.9 | G_ST2845481812 or ST2845487169 or ST2845487523 | -
HMGCOASi: Hydroxymethylglutaryl CoA synthase (ir) | Acetoacetyl-CoA + Acetyl-CoA + H2O => CoA + H+ + Hydroxymethylglutaryl CoA C27H39N7O20P3S | cytosol | 2.3.3.10 | - | -
KAT3: 3-ketoacyl-CoA thiolase | 3-Oxooctanoyl-CoA + CoA => Acetyl-CoA + Hexanoyl-CoA (n-C6:0CoA) | cytosol | 2.3.1.9 | G_ST2845481812 or ST2845487169 or ST2845487523 | -
KAT4: 3-ketoacyl-CoA thiolase | 3-Oxodecanoyl-CoA + CoA => Acetyl-CoA + Octanoyl-CoA (n-C8:0CoA) | cytosol | 2.3.1.9 | G_ST2845481812 or ST2845487169 or ST2845487523 | -
KAT5: 3-ketoacyl-CoA thiolase | 3-Oxododecanoyl-CoA + CoA => Acetyl-CoA + Decanoyl-CoA (n-C10:0CoA) | cytosol | 2.3.1.9 | G_ST2845481812 or ST2845487169 or ST2845487523 | -
KAT6: 3-ketoacyl-CoA thiolase | 3-Oxotetradecanoyl-CoA + CoA => Acetyl-CoA + Dodecanoyl-CoA (n-C12:0CoA) | cytosol | 2.3.1.9 | G_ST2845481812 or ST2845487169 or ST2845487523 | -
KAT7: 3-ketoacyl-CoA thiolase | 3-Oxohexadecanoyl-CoA + CoA => Acetyl-CoA + Tetradecanoyl-CoA (n-C14:0CoA) | cytosol | 2.3.1.9 | G_ST2845481812 or ST2845487169 or ST2845487523 | -
NOX: NADH oxidase | H+ + NADH + O2 => Hydrogen peroxide + NAD+ | cytosol | 1.6.3.3 | G_ST2845485630 and ST2845485631 | -
PGK_1: Phosphoglycerate kinase | 3-Phospho-D-glyceroyl phosphate + ADP <=> 3-Phospho-D-glycerate + ATP | cytosol | - | ST2845486765 | -
PGM_1: Phosphoglycerate mutase | 3-Phospho-D-glycerate <=> D-Glycerate 2-phosphate | cytosol | 5.4.2.12 | G_ST2845484372 or ST2845486432 | -
PPGKr | D-Glucose 6-phosphate + H2O => D-Glucose + Phosphate | cytosol | 3.1.3.9 | ST2845483630 | -
CPPPGOAN2_1: Oxygen Independent coproporphyrinogen-III oxidase | 2 S-Adenosyl-L-methionine + Coproporphyrinogen III + 2 NADPH + 2 Ferredoxin (oxidized form 4:2) => 2 CO2 + 2 5'-Deoxyadenosine + 2 H+ + 2 L-Methionine + 2 NADP+ + Protoporphyrinogen IX + 2 Ferredoxin (reduced form 4:2) | cytosol | - | ST2845485949 | -
SULR3_1: Sulfite reductase (ferredoxin dependent) | 8 H+ + Sulfite + 3 Ferredoxin (reduced form 4:2) => 3 H2O + Hydrogen sulfide + 3 Ferredoxin (oxidized form 4:2) | cytosol | - | ST2845488181 | -